Cardiolipin Biosynthesis CL(i-15:0/i-17:0/i-20:0/25:0) (PW478241)

Organism: Homo sapiens
Category: Metabolic

Description:
Cardiolipin (CL) is an important component of the inner mitochondrial membrane where it constitutes about 20% of the total lipid composition. It is essential for the optimal function of numerous enzymes that are involved in mitochondrial energy metabolism (Wikipedia). Cardiolipin biosynthesis occurs mainly in the mitochondria, but there also exists an alternative synthesis route for CDP-diacylglycerol that takes place in the endoplasmic reticulum. This second route may supplement this pathway. All membrane-localized enzymes are coloured dark green in the image. First, dihydroxyacetone phosphate (or glycerone phosphate) from glycolysis is used by the cytosolic enzyme glycerol-3-phosphate dehydrogenase [NAD(+)] to synthesize sn-glycerol 3-phosphate. Second, the mitochondrial outer membrane enzyme glycerol-3-phosphate acyltransferase esterifies an acyl-group to the sn-1 position of sn-glycerol 3-phosphate to form 1-acyl-sn-glycerol 3-phosphate (lysophosphatidic acid or LPA). Third, the enzyme 1-acyl-sn-glycerol-3-phosphate acyltransferase converts LPA into phosphatidic acid (PA or 1,2-diacyl-sn-glycerol 3-phosphate) by esterifying an acyl-group to the sn-2 position of the glycerol backbone. PA is then transferred to the inner mitochondrial membrane to continue cardiolipin synthesis. Fourth, magnesium-dependent phosphatidate cytidylyltransferase catalyzes the conversion of PA into CDP-diacylglycerol. Fifth, CDP-diacylglycerol--glycerol-3-phosphate 3-phosphatidyltransferase synthesizes phosphatidylglycerophosphate (PGP). Sixth, phosphatidylglycerophosphatase and protein-tyrosine phosphatase dephosphorylates PGP to form phosphatidylglycerol (PG). Last, cardiolipin synthase catalyzes the synthesis of cardiolipin by transferring a phosphatidyl group from a second CDP-diacylglycerol to PG. It requires a divalent metal cation cofactor.

Proteins:
Glycerol-3-phosphate dehydrogenase [NAD(+)], cytoplasmic (GPD1, P21695); 1-Acyl-sn-glycerol-3-phosphate acyltransferase epsilon (AGPAT5, Q9NUQ2); Phosphatidate cytidylyltransferase 2 (CDS2, O95674); CDP-diacylglycerol--glycerol-3-phosphate 3-phosphatidyltransferase, mitochondrial (PGS1, Q32NB8); Phosphatidylglycerophosphatase and protein-tyrosine phosphatase 1 (PTPMT1, Q8WUK0); Cardiolipin synthase (CRLS1, Q9UJA2); Glycerol-3-phosphate acyltransferase

Genes in the diagram:
GPAM

Metabolites:
CDP-DG(i-15:0/i-17:0); Coenzyme A; Cytidine monophosphate; Cytidine triphosphate; Dihydroxyacetone phosphate; Glycerol 3-phosphate; Hydrogen Ion; Isoheptadecanoyl-CoA; Isopentadecanoyl-CoA; LysoPA(i-15:0/0:0); NAD; NADH; PA(i-15:0/i-17:0); PG(16:0/16:0); Phosphate; Pyrophosphate; Water

Reactions among these elements:
1. Dihydroxyacetone phosphate + NADH => Glycerol 3-phosphate + NAD; enzyme: Glycerol-3-phosphate dehydrogenase [NAD(+)], cytoplasmic (GPD1)
2. Isopentadecanoyl-CoA + Glycerol 3-phosphate => Coenzyme A + LysoPA(i-15:0/0:0); enzyme: Glycerol-3-phosphate acyltransferase

References:
PMID 16678169, PMID 21173190, PMID 22409430, PMID 18238778, PMID 16460752